Propanoate metabolism in an organism or community that the file does not name
Subsystem of Ethanoligenens_0 (cgj-tang/MAMBO_MCMC_run), a genome-scale metabolic model of an organism or community that the file does not name. It holds 4 reactions and 4 genes.
The model file names no subsystems; reactions are grouped by the subsystem or pathway that their identifiers have in BiGG, VMH, KEGG or MetaCyc, so a group may be only a fragment of its pathway.

1. Glycerone-phosphate phospho-lyase, EC 4.2.3.3
   Glycerone-phosphate → Phosphate + H+ + 2-Oxopropanal  (cytosol_0)
   Genes: kb|g.2855.peg.338

2. Acetyl-CoA:formate C-acetyltransferase, EC 2.3.1.-, 2.3.1.54
   CoA + 2-Oxobutyrate ⇌ Formate + Propionyl-CoA  (cytosol_0)
   Genes: kb|g.2855.peg.1321

3. acetyl-CoA:phosphate acetyltransferase, EC 2.3.1.-, 2.3.1.222, 2.3.1.8
   Phosphate + H+ + Propionyl-CoA ⇌ CoA + Propionyl phosphate  (cytosol_0)
   Genes: kb|g.2855.peg.2706

4. ATP:acetate phosphotransferase, EC 2.7.2.1, 2.7.2.15
   ATP + H+ + Propionate ⇌ ADP + Propionyl phosphate  (cytosol_0)
   Genes: kb|g.2855.peg.244

Genes: kb|g.2855.peg.338, kb|g.2855.peg.2706, kb|g.2855.peg.1321, kb|g.2855.peg.244